A KEGG organism pathway
Organism: Escherichia coli O55:H7 CB9615 (EPEC) (Prokaryotes > Bacteria > Enterobacteria > Escherichia)
Projected from a reference pathway through KEGG orthologs, so not all of it need apply to this organism.

[Reaction sequence 1]
1. Chorismate <=> Isochorismate (R01717, EC 5.4.4.2). Catalysed by isochorismate synthase: entC (G2583_0756); menaquinone-specific isochorismate synthase: menF (G2583_2806).
2. Isochorismate => 2-Succinyl-5-enolpyruvyl-6-hydroxy-3-cyclohexene-1-carboxylate. Isochorismate + 2-Oxoglutarate <=> 2-Succinyl-5-enolpyruvyl-6-hydroxy-3-cyclohexene-1-carboxylate + CO2 (R08165, EC 2.2.1.9). Catalysed by 2-succinyl-5-enolpyruvyl-6-hydroxy-3-cyclohexene-1-carboxylate synthase: menD (G2583_2805).
3. 2-Succinyl-5-enolpyruvyl-6-hydroxy-3-cyclohexene-1-carboxylate => (1R,6R)-6-Hydroxy-2-succinylcyclohexa-2,4-diene-1-carboxylate. 2-Succinyl-5-enolpyruvyl-6-hydroxy-3-cyclohexene-1-carboxylate <=> (1R,6R)-6-Hydroxy-2-succinylcyclohexa-2,4-diene-1-carboxylate + Pyruvate (R08166, EC 4.2.99.20). Catalysed by 2-succinyl-6-hydroxy-2,4-cyclohexadiene-1-carboxylate synthase: yfbB (G2583_2804).
4. (1R,6R)-6-Hydroxy-2-succinylcyclohexa-2,4-diene-1-carboxylate => 2-Succinylbenzoate. 2-Succinylbenzoate + H2O <=> (1R,6R)-6-Hydroxy-2-succinylcyclohexa-2,4-diene-1-carboxylate (R04031, EC 4.2.1.113). Catalysed by o-succinylbenzoate synthase: menC (G2583_2802).
5. 2-Succinylbenzoate => 2-Succinylbenzoyl-CoA. ATP + 2-Succinylbenzoate + CoA <=> AMP + Diphosphate + 2-Succinylbenzoyl-CoA (R04030, EC 6.2.1.26). Catalysed by o-succinylbenzoate---CoA ligase: menE (G2583_2801).
6. 2-Succinylbenzoyl-CoA <=> 1,4-Dihydroxy-2-naphthoyl-CoA. 2-Succinylbenzoyl-CoA <=> 1,4-Dihydroxy-2-naphthoyl-CoA + H2O (R07263, EC 4.1.3.36). Catalysed by naphthoate synthase: menB (G2583_2803).
7. 1,4-Dihydroxy-2-naphthoyl-CoA => 1,4-Dihydroxy-2-naphthoate. 1,4-Dihydroxy-2-naphthoyl-CoA + H2O <=> 1,4-Dihydroxy-2-naphthoate + CoA (R07262, EC 3.1.2.28). Catalysed by 1,4-dihydroxy-2-naphthoyl-CoA hydrolase: ydiI (G2583_2082).
8. 1,4-Dihydroxy-2-naphthoate + all-trans-Polyprenyl diphosphate => Demethylmenaquinol. all-trans-Polyprenyl diphosphate + 1,4-Dihydroxy-2-naphthoate <=> Demethylmenaquinol + Diphosphate + CO2 (R10757, EC 2.5.1.74). Catalysed by 1,4-dihydroxy-2-naphthoate polyprenyltransferase: menA (G2583_4737).
9. Demethylmenaquinol => Menaquinol. Demethylmenaquinol + S-Adenosyl-L-methionine <=> Menaquinol + S-Adenosyl-L-homocysteine (R09736, EC 2.1.1.163). Catalysed by demethylmenaquinone methyltransferase / 2-methoxy-6-polyprenyl-1,4-benzoquinol methylase: ubiE (G2583_4633).

[Reaction sequence 2]
1. Chorismate <=> 4-Hydroxybenzoate. 4-Hydroxybenzoate + Pyruvate <=> Chorismate (R01302, EC 4.1.3.40). Catalysed by chorismate lyase: ubiC (G2583_4864).
2. 4-Hydroxybenzoate + all-trans-Polyprenyl diphosphate => 4-Hydroxy-3-polyprenylbenzoate. all-trans-Polyprenyl diphosphate + 4-Hydroxybenzoate <=> 4-Hydroxy-3-polyprenylbenzoate + Diphosphate (R05000, EC 2.5.1.39). Catalysed by 4-hydroxybenzoate polyprenyltransferase: ubiA (G2583_4865).
3. 4-Hydroxy-3-polyprenylbenzoate => 2-Polyprenylphenol. 2-Polyprenylphenol + CO2 <=> 4-Hydroxy-3-polyprenylbenzoate (R04985, EC 4.1.1.98). Catalysed by 4-hydroxy-3-polyprenylbenzoate decarboxylase: ubiD (G2583_4641); flavin prenyltransferase: ubiX (G2583_2848), padI (G2583_3387).
4. 2-Polyprenylphenol => 2-Polyprenyl-6-hydroxyphenol. 2-Polyprenylphenol + NADPH + H+ + Oxygen <=> 2-Polyprenyl-6-hydroxyphenol + NADP+ + H2O (R08768, EC 1.14.13.240). Catalysed by 2-polyprenylphenol 6-hydroxylase: visC (G2583_3558).
5. 2-Polyprenyl-6-hydroxyphenol => 2-Polyprenyl-6-methoxyphenol. 2-Polyprenyl-6-hydroxyphenol + S-Adenosyl-L-methionine <=> 2-Polyprenyl-6-methoxyphenol + S-Adenosyl-L-homocysteine (R08769, EC 2.1.1.222). Catalysed by 2-polyprenyl-6-hydroxyphenyl methylase / 3-demethylubiquinone-9 3-methyltransferase: ubiG (G2583_2770).
6. 2-Polyprenyl-6-methoxyphenol => 2-Methoxy-6-all-trans-polyprenyl-1,4-benzoquinol. 2-Polyprenyl-6-methoxyphenol + Oxygen <=> 2-Methoxy-6-all-trans-polyprenyl-1,4-benzoquinol + H2O (R12658, EC 1.14.13.-). Catalysed by 2-octaprenyl-6-methoxyphenol hydroxylase: ubiH (G2583_3559).
7. 2-Methoxy-6-all-trans-polyprenyl-1,4-benzoquinol => 5-Methoxy-2-methyl-3-(all-trans-polyprenyl)benzene-1,4-diol. S-Adenosyl-L-methionine + 2-Methoxy-6-all-trans-polyprenyl-1,4-benzoquinol <=> S-Adenosyl-L-homocysteine + 5-Methoxy-2-methyl-3-(all-trans-polyprenyl)benzene-1,4-diol (R09737, EC 2.1.1.201). Catalysed by demethylmenaquinone methyltransferase / 2-methoxy-6-polyprenyl-1,4-benzoquinol methylase: ubiE.
8. 5-Methoxy-2-methyl-3-(all-trans-polyprenyl)benzene-1,4-diol => 3-Demethylubiquinol. 5-Methoxy-2-methyl-3-(all-trans-polyprenyl)benzene-1,4-diol + Reduced acceptor + Oxygen <=> 3-Demethylubiquinol + Acceptor + H2O (R12067, EC 1.14.99.60). Catalysed by 3-demethoxyubiquinol 3-hydroxylase: ubiF (G2583_0825).
9. 3-Demethylubiquinol => Ubiquinol. S-Adenosyl-L-methionine + 3-Demethylubiquinol <=> S-Adenosyl-L-homocysteine + Ubiquinol (R12657, EC 2.1.1.64). Catalysed by 2-polyprenyl-6-hydroxyphenyl methylase / 3-demethylubiquinone-9 3-methyltransferase: ubiG.

[Reaction sequence 3]
1. Chorismate <=> 4-Hydroxybenzoate. Reaction R01302 (ubiC), as in step 1 of reaction sequence 2.
2. 4-Hydroxybenzoate + all-trans-Polyprenyl diphosphate => 4-Hydroxy-3-polyprenylbenzoate. Reaction R05000 (ubiA), as in step 2 of reaction sequence 2.
3. 4-Hydroxy-3-polyprenylbenzoate => 2-Polyprenylphenol. Reaction R04985 (ubiD, ubiX, padI), as in step 3 of reaction sequence 2.
4. 2-Polyprenylphenol => 2-Polyprenyl-6-hydroxyphenol. 2-Polyprenylphenol + Prephenate + Acceptor <=> 2-Polyprenyl-6-hydroxyphenol + Phenylpyruvate + CO2 + Reduced acceptor (R13439, EC 1.97.1.15). Catalysed by 2-(all-trans-polyprenyl)phenol 6-hydroxylase (prephenate) UbiU: yhbU (G2583_3882); 2-(all-trans-polyprenyl)phenol 6-hydroxylase (prephenate) UbiV: yhbV (G2583_3883).
5. 2-Polyprenyl-6-hydroxyphenol => 2-Polyprenyl-6-methoxyphenol. Reaction R08769 (ubiG), as in step 5 of reaction sequence 2.
6. 2-Polyprenyl-6-methoxyphenol => 2-Methoxy-6-all-trans-polyprenyl-1,4-benzoquinol. 2-Polyprenyl-6-methoxyphenol + Prephenate + Acceptor <=> 2-Methoxy-6-all-trans-polyprenyl-1,4-benzoquinol + Phenylpyruvate + CO2 + Reduced acceptor (R13440, EC 1.97.1.15). Catalysed by 2-(all-trans-polyprenyl)phenol 6-hydroxylase (prephenate) UbiU: yhbU; 2-(all-trans-polyprenyl)phenol 6-hydroxylase (prephenate) UbiV: yhbV.
7. 2-Methoxy-6-all-trans-polyprenyl-1,4-benzoquinol => 5-Methoxy-2-methyl-3-(all-trans-polyprenyl)benzene-1,4-diol. Reaction R09737 (ubiE), as in step 7 of reaction sequence 2.
8. 5-Methoxy-2-methyl-3-(all-trans-polyprenyl)benzene-1,4-diol => 3-Demethylubiquinol. 5-Methoxy-2-methyl-3-(all-trans-polyprenyl)benzene-1,4-diol + Prephenate + Acceptor <=> 3-Demethylubiquinol + Phenylpyruvate + CO2 + Reduced acceptor (R13441, EC 1.97.1.15). Catalysed by 2-(all-trans-polyprenyl)phenol 6-hydroxylase (prephenate) UbiU: yhbU; 2-(all-trans-polyprenyl)phenol 6-hydroxylase (prephenate) UbiV: yhbV.
9. 3-Demethylubiquinol => Ubiquinol. Reaction R12657 (ubiG), as in step 9 of reaction sequence 2.

[Further reactions]
Phylloquinone => Phylloquinol. Phylloquinone + NADH + H+ <=> Phylloquinol + NAD+ (R03816, EC 1.6.5.2). Catalysed by NAD(P)H dehydrogenase (quinone): wrbA (G2583_1238); NAD(P)H dehydrogenase (quinone): ytfG (G2583_5041).
Links 2-Polyprenyl-3-methyl-6-methoxy-1,4-benzoquinone and 2-Polyprenyl-3-methyl-5-hydroxy-6-methoxy-1,4-benzoquinone. 2-Polyprenyl-3-methyl-6-methoxy-1,4-benzoquinone + Reduced acceptor + Oxygen <=> 2-Polyprenyl-3-methyl-5-hydroxy-6-methoxy-1,4-benzoquinone + Acceptor + H2O (R08775, EC 1.14.13.-). Catalysed by 3-demethoxyubiquinol 3-hydroxylase: ubiF.
Menaquinone => Menaquinol. Menaquinone + H+ + NADH <=> Menaquinol + NAD+ (R02964, EC 1.6.5.2). Catalysed by NAD(P)H dehydrogenase (quinone): wrbA; NAD(P)H dehydrogenase (quinone): ytfG.
2-Polyprenyl-6-methoxyphenol + Oxygen <=> 2-Polyprenyl-6-methoxy-1,4-benzoquinone + H2O (R08773, EC 1.14.13.-). Catalysed by 2-octaprenyl-6-methoxyphenol hydroxylase: ubiH.
2-Polyprenyl-6-methoxy-1,4-benzoquinone + S-Adenosyl-L-methionine <=> 2-Polyprenyl-3-methyl-6-methoxy-1,4-benzoquinone + S-Adenosyl-L-homocysteine (R08774). Catalysed by demethylmenaquinone methyltransferase / 2-methoxy-6-polyprenyl-1,4-benzoquinol methylase: ubiE.

[Other genes on the map]
yhbT (G2583_3881): hypothetical protein [K24843]

[Compounds on the reference map, across all species]
L-Tyrosine; 4-Hydroxybenzoate; p-Coumaroyl-CoA; Chorismate; Geranyl diphosphate; Geranylgeranyl diphosphate; Ubiquinol; Ubiquinone; trans-Cinnamate; Homogentisate; 4-Coumarate; Menaquinone; Isochorismate; 3-(4-Hydroxyphenyl)pyruvate; Phylloquinone; alpha-Tocopherol; gamma-Tocopherol; 2-Succinylbenzoate; 4-Hydroxybenzoyl-CoA; 2-Succinylbenzoyl-CoA; Phylloquinol; 1,4-Dihydroxy-2-naphthoate; (R)-3-(4-Hydroxyphenyl)lactate; 4-(beta-D-Glucosyloxy)benzoate; all-trans-Nonaprenyl diphosphate; Phytyl diphosphate; 2-Polyprenylphenol; (1R,6R)-6-Hydroxy-2-succinylcyclohexa-2,4-diene-1-carboxylate; Menaquinol; all-trans-Polyprenyl diphosphate; 4-Hydroxy-3-polyprenylbenzoate; Vitamin K1 epoxide; Spirodilactone; Geranylhydroquinone; 2-Phytyl-1,4-naphthoquinone; delta-Tocopherol; beta-Tocopherol; alpha-Tocotrienol; beta-Tocotrienol; gamma-Tocotrienol; delta-Tocotrienol; 1,4-Dihydroxy-2-naphthoyl-CoA; 2-Methyl-6-phytylquinol; 2,3-Dimethyl-5-phytylquinol; 2-Succinyl-5-enolpyruvyl-6-hydroxy-3-cyclohexene-1-carboxylate; Plastoquinol-9; Futalosine; Dehypoxanthine futalosine; Cyclic dehypoxanthine futalosine; 1,4-Dihydroxy-6-naphthoate; Shikonin; 2-Polyprenyl-6-hydroxyphenol; 2-Polyprenyl-6-methoxyphenol; 3,4-Dihydroxy-5-polyprenylbenzoate; 3-Methoxy-4-hydroxy-5-polyprenylbenzoate; 2-Polyprenyl-3-methyl-6-methoxy-1,4-benzoquinone; 2-Polyprenyl-3-methyl-5-hydroxy-6-methoxy-1,4-benzoquinone; 2-Methyl-6-solanyl-1,4-benzoquinol; Geranyl-hydroxybenzoate; 3''-Hydroxy-geranylhydroquinone; Deoxyshikonin; Dihydroechinofuran; Dihydroshikonofuran; Demethylmenaquinol; 2-Methoxy-6-all-trans-polyprenyl-1,4-benzoquinol; 5-Methoxy-2-methyl-3-(all-trans-polyprenyl)benzene-1,4-diol; 2,3-Epoxymenaquinone; 6-Geranylgeranyl-2-methylbenzene-1,4-diol; 6-Geranylgeranyl-2,3-dimethylbenzene-1,4-diol; 3-[(1-Carboxyvinyl)oxy]benzoate; 6-Amino-6-deoxyfutalosine; Demethylphylloquinol; 3-Demethylubiquinol; 2-Carboxy-1,4-naphthoquinone

This pathway is Ubiquinone and other terpenoid-quinone biosynthesis - Escherichia coli O55:H7 CB9615 (EPEC).
KEGG pathway eok00130
Class: Metabolism > Metabolism of cofactors and vitamins

Ubiquinone (UQ), also called coenzyme Q, and plastoquinone (PQ) are electron carriers in oxidative phosphorylation and photosynthesis, respectively. The quinoid nucleus of ubiquinone is derived from the shikimate pathway; 4-hydroxybenzoate is directly formed from chorismate in bacteria, while it can be formed from either chorismate or tyrosine in yeast. The following biosynthesis of terpenoid moiety involves reactions of prenylation, decarboxylation, and three hydroxylations alternating with three methylations. The order of these reactions are somewhat different between bacteria and yeast. Phylloquinone (vitamin K1), menaquinone (vitamin K2), and tocopherol (vitamin E) are fat-soluble vitamins. Phylloquinone is a compound present in all photosynthetic plants serving as a cofactor for photosystem I-mediated electron transport. Menaquinone is an obligatory component of the electron-transfer pathway in bacteria.

[Modules complete in this genome]
Menaquinone biosynthesis, chorismate (+ polyprenyl-PP) => menaquinol (M00116)
Ubiquinone biosynthesis, prokaryotes, chorismate (+ polyprenyl-PP) => ubiquinol (M00117)
Ubiquinone biosynthesis, O2-independent, prokaryotes, chorismate (+ polyprenyl-PP) => ubiquinol (M00989)

[Related pathways]
Oxidative phosphorylation; Phenylalanine, tyrosine and tryptophan biosynthesis; Terpenoid backbone biosynthesis
